Glycine and Serine Metabolism in an organism or community that the file does not name
Subsystem of 5C01 (sirno/niche_expansion_data), a genome-scale metabolic model of an organism or community that the file does not name. It holds 9 reactions and 10 genes.
The model file names no subsystems; reactions are grouped by the subsystem or pathway that their identifiers have in BiGG, VMH, KEGG or MetaCyc, so a group may be only a fragment of its pathway.

1. Glycerate kinase (GLYCK2), EC 2.7.1.31
   ATP + (R)-Glycerate -> D-Glycerate 2-phosphate + ADP + H+  (cytosol)
   Genes: SEED_fig_1060_9_peg_2922

2. Phosphoglycerate dehydrogenase (PGCD), EC 1.1.1.95
   3-Phospho-D-glycerate + Nicotinamide adenine dinucleotide -> 3-Phosphohydroxypyruvate + H+ + Nicotinamide adenine dinucleotide - reduced  (cytosol)
   Genes: SEED_fig_1060_9_peg_4254

3. Phosphoserine transaminase (PSERT), EC 2.6.1.52
   3-Phosphohydroxypyruvate + L-Glutamate -> 2-Oxoglutarate + O-Phospho-L-serine  (cytosol)
   Genes: SEED_fig_1060_9_peg_4253

4. Phosphoserine phosphatase (L-serine) (PSP_L), EC 3.1.3.3
   H2O + O-Phospho-L-serine -> Phosphate + L-Serine  (cytosol)
   Genes: SEED_fig_1060_9_peg_4252

5. Glycine hydroxymethyltransferase, reversible (GHMT2r), EC 2.1.2.1
   L-Serine + 5,6,7,8-Tetrahydrofolate <-> Glycine + H2O + 5,10-Methylenetetrahydrofolate  (cytosol)
   Genes: SEED_fig_1060_9_peg_3151

6. Glycine C-acetyltransferase (GLYAT), EC 2.3.1.37
   Acetyl-CoA + Glycine <-> L-2-Amino-3-oxobutanoate + Coenzyme A  (cytosol)
   Genes: SEED_fig_1060_9_peg_2142 or SEED_fig_1060_9_peg_4258

7. L-serine deaminase (SERD_L), EC 4.3.1.19
   L-Serine -> Ammonium + Pyruvate  (cytosol)
   Genes: SEED_fig_1060_9_peg_2981 or SEED_fig_1060_9_peg_4235

8. D-serine deaminase (SERD_D), EC 4.3.1.18
   D-Serine -> Ammonium + Pyruvate  (cytosol)
   Genes: SEED_fig_1060_9_peg_2981

9. L-threonine dehydrogenase (THRD), EC 1.1.1.103
   Nicotinamide adenine dinucleotide + L-Threonine -> L-2-Amino-3-oxobutanoate + H+ + Nicotinamide adenine dinucleotide - reduced  (cytosol)
   Genes: SEED_fig_1060_9_peg_4257